Cardiolipin Biosynthesis CL(15:1(11Z)/16:1(11Z)/18:1(11Z)/23:1(11Z)) (SMP0011200, PW012058)

Organism: Saccharomyces cerevisiae
Category: Metabolic

Summary:
The biosynthesis of cardiolipin (CL) begins in the endoplasmic reticulum. Glycerone phosphate interacts with an NADPH resulting in the release of NADP and glycerol 3-phosphate. Glycerol 3-phosphate reacts with glycerol-3-phosphate O-acyltransferase resulting in the release of 1-acyl-sn-glycerol 3-phosphate (lysophosphatidic acid or LysoPA). The resulting compound reacts with an acyl-CoA via lysophosphatidate acyltransferase, resulting in the release of a phosphatidic acid (PA or 1,2-diacyl-sn-glycerol 3-phosphate). Phosphatidic acid is transported to the mitochondrial outer membrane. Once in, it gets transported into the mitochondrial inner membrane. The phosphatidic acid reacts with cytidine triphosphate through a phosphatidate cytidyltransferase resulting in the release of a CDP-diacylglycerol (CDP-DG). The resulting compound reacts with a glycerol 3-phosphate through a CDP-diacylglycerol-glycerol-3-phosphate 3-phosphatidyltransferase resulting in the release of cytidine monophosphate and phosphatidylglycerophosphate (PGP). PGP reacts with phosphatidylglycerophosphatase GEP4 resulting in the release of phosphatidylglycerol (PG). PG reacts with a CDP-DG through a cardiolipin synthase resulting in the release of CL and cytidine monophosphate. Cardiolipin remodelling begins with the removal of an acyl chain to form 1-monolysocardiolipin (1-MLCL) via the lipase Cld1p. This is followed by the enzyme Taz1p transferring an acyl chain from a phospholipid (e.g. phosphatidylcholine) to reform cardiolipin.

Proteins:
Glycerol-3-phosphate O-acyltransferase 2 (GPT2, P36148); Glycerol-3-phosphate O-acyltransferase 1 (SCT1, P32784); acyl-CoA:lyso-phospholipid acyltransferase (ALE1, Q08548); Probable 1-acyl-sn-glycerol-3-phosphate acyltransferase (SLC1, P33333); Lipase 4 (TGL4, P36165); Lysophosphatidic acid:oleoyl-CoA acyltransferase 1 (LOA1, Q06508); Lipase 5 (TGL5, Q12043); CDP-diacylglycerol--glycerol-3-phosphate 3-phosphatidyltransferase (PGS1, P25578); Phosphatidate cytidylyltransferase, mitochondrial (TAM41, P53230); Phosphatidylglycerophosphatase GEP4, mitochondrial (GEP4, P38812); Protein UPS1, mitochondrial (UPS1, Q05776); Mitochondrial distribution and morphology protein 34 (MDM34, P53083); Phosphatidate cytidylyltransferase (CDS1, P38221); Mitochondrial distribution and morphology protein 35 (MDM35, O60200); Maintenance of mitochondrial morphology protein 1 (MMM1, P41800); Mitochondrial distribution and morphology protein 10 (MDM10, P18409); Mitochondrial distribution and morphology protein 12 (MDM12, Q92328); Cardiolipin synthase (CMP-forming) (CRD1, Q07560); lipase Cldp1 (CENPK1137D_3078, N1P9W4); transacylase Taz1p (CENPK1137D_1833, N1NWI7)

Metabolites:
(2E)-Hexadecenoyl-CoA; 1-MLCL(0:0/16:0/16:0/16:0); 1-palmitoylglycerol 3-phosphate; 2-MLCL(16:0/16:0/16:0/0:0); CDP-DG(15:1(11Z)/16:1(11Z)); CDP-DG(18:1(11Z)/23:1(11Z)); CL(15:1(11Z)/16:1(11Z)/18:1(11Z)/23:1(11Z)); Coenzyme A; Cytidine monophosphate; Cytidine triphosphate; Glycerol 3-phosphate; Glycerone phosphate; Hydrogen Ion; NADP; NADPH; PA(15:1(11Z)/16:1(11Z)); PG(15:1(11Z)/16:1(11Z)); PGP(15:1(11Z)/16:1(11Z)); Palmityl-CoA; Phosphate; Pyrophosphate; Water

Steps:
1. Hydrogen Ion + Glycerone phosphate + NADPH => NADP + Glycerol 3-phosphate
2. (2E)-Hexadecenoyl-CoA + Glycerol 3-phosphate => Coenzyme A + 1-palmitoylglycerol 3-phosphate; catalysed by Glycerol-3-phosphate O-acyltransferase (GPT2, SCT1)
3. Palmityl-CoA + 1-palmitoylglycerol 3-phosphate => Coenzyme A + PA(15:1(11Z)/16:1(11Z)); catalysed by oleoyl-CoA: lysophosphatidate acyltransferase (LOA1, ALE1, TGL4, SLC1, TGL5)
4. Transport: PA(15:1(11Z)/16:1(11Z)) [Mitochondrial Outer Membrane] => PA(15:1(11Z)/16:1(11Z)) [Inner Membrane]; transporter: Ups1/Mdm35p heterodimer (UPS1, MDM35)
5. Transport: PA(15:1(11Z)/16:1(11Z)) [Endoplasmic Reticulum] => PA(15:1(11Z)/16:1(11Z)) [Mitochondrial Outer Membrane]; transporter: ERMES COMPLEX (MMM1, MDM12, MDM10, MDM34)
6. Cytidine triphosphate + Hydrogen Ion + PA(15:1(11Z)/16:1(11Z)) => CDP-DG(15:1(11Z)/16:1(11Z)) + Pyrophosphate; catalysed by Phosphatidate cytidylyltransferase (CDS1, TAM41); EC 2.7.7.41
7. CDP-DG(15:1(11Z)/16:1(11Z)) + Glycerol 3-phosphate => Cytidine monophosphate + Hydrogen Ion + PGP(15:1(11Z)/16:1(11Z)); catalysed by CDP-diacylglycerol--glycerol-3-phosphate 3-phosphatidyltransferase (PGS1); EC 2.7.8.5
8. Water + PGP(15:1(11Z)/16:1(11Z)) => PG(15:1(11Z)/16:1(11Z)) + Phosphate; catalysed by Phosphatidylglycerophosphatase GEP4, mitochondrial (GEP4); EC 3.1.3.27
9. PG(15:1(11Z)/16:1(11Z)) + CDP-DG(18:1(11Z)/23:1(11Z)) => Cytidine monophosphate + CL(15:1(11Z)/16:1(11Z)/18:1(11Z)/23:1(11Z)) + Hydrogen Ion; catalysed by Cardiolipin synthase (CMP-forming) (CRD1); EC 2.7.8.41
10. CL(15:1(11Z)/16:1(11Z)/18:1(11Z)/23:1(11Z)) => CL(15:1(11Z)/16:1(11Z)/18:1(11Z)/23:1(11Z)) (the change is not specified)
11. CL(15:1(11Z)/16:1(11Z)/18:1(11Z)/23:1(11Z)) => 1-MLCL(0:0/16:0/16:0/16:0); catalysed by lipase Cldp1 (CENPK1137D_3078)
12. 1-MLCL(0:0/16:0/16:0/16:0) => 2-MLCL(16:0/16:0/16:0/0:0)
13. 2-MLCL(16:0/16:0/16:0/0:0) => 2-MLCL(16:0/16:0/16:0/0:0) (the change is not specified)
14. 2-MLCL(16:0/16:0/16:0/0:0) => CL(15:1(11Z)/16:1(11Z)/18:1(11Z)/23:1(11Z)); catalysed by transacylase Taz1p (CENPK1137D_1833)